iCN718 strain model 470.2671: Nucleotide sugars metabolism
Organism: Acinetobacter baumannii strain 470.2671
5 reactions and 1 gene.

1. Glucose-1-phosphate thymidylyltransferase, EC 2.7.7.24
   DTTP C10H13N2O14P3 + D-Glucose 1-phosphate + H+ → DTDPglucose + Diphosphate  (cytosol)

2. DTDPglucose 4,6-dehydratase, EC 4.2.1.46
   DTDPglucose → DTDP-4-dehydro-6-deoxy-D-glucose + H2O  (cytosol)

3. DTDP-4-dehydrorhamnose 3,5-epimerase, EC 5.1.3.13
   DTDP-4-dehydro-6-deoxy-D-glucose → DTDP-4-dehydro-6-deoxy-L-mannose  (cytosol)

4. DTDP-4-dehydrorhamnose reductase, EC 1.1.1.133
   DTDP-4-dehydro-6-deoxy-L-mannose + H+ + NADPH → DTDP-L-rhamnose + NADP+  (cytosol)

5. UDPglucose 4-epimerase
   DTDPglucose ⇌ Dtdp-galactose  (cytosol)
   Genes: ABAYE1562